One subsystem of Stanieria-Cyanosphaera (paromita98/RECONSTRUCTION-OF-GENOME-SCALE-METABOLIC-MODEL), a genome-scale metabolic model of Stanieria cyanosphaera: 38 reactions.

- CoA + 3-Oxoadipyl-CoA -> Acetyl-CoA + Succinyl-CoA in the cytosol. Succinyl-CoA:acetyl-CoA C-acyltransferase (EC 2.3.1.9, 2.3.1.16), no gene assigned.
- Acetyl-CoA + Propionyl-CoA <-> CoA + 2-Methylacetoacetyl-CoA in the cytosol. acetyl-CoA:propanoyl-CoA 2-C-acetyltransferase (EC 2.3.1.9, 2.3.1.16), no gene assigned.
- Acetyl-CoA + Butyryl-CoA <-> CoA + 3-Oxohexanoyl-CoA in the cytosol. butanoyl-CoA:acetyl-CoA C-butanoyltransferase (EC 2.3.1.9, 2.3.1.16), no gene assigned.
- NAD + (S)-Hydroxyhexanoyl-CoA <-> H+ + NADH + 3-Oxohexanoyl-CoA in the cytosol. (S)-Hydroxyhexanoyl-CoA:NAD+ oxidoreductase (EC 1.1.1.35), no gene assigned.
- Acetyl-CoA + Octanoyl-CoA <-> CoA + 3-Oxodecanoyl-CoA in the cytosol. Octanoyl-CoA:acetyl-CoA C-acyltransferase (EC 2.3.1.9, 2.3.1.16), no gene assigned.
- NAD + (S)-Hydroxydecanoyl-CoA <-> H+ + NADH + 3-Oxodecanoyl-CoA in the cytosol. (S)-Hydroxydecanoyl-CoA:NAD+ oxidoreductase (EC 1.1.1.35), no gene assigned.
- Acetyl-CoA + Myristoyl-CoA <-> CoA + 3-Oxopalmitoyl-CoA in the cytosol. myristoyl-CoA:acetylCoA C-myristoyltransferase (EC 2.3.1.9, 2.3.1.16), no gene assigned.
- NAD + (S)-3-Hydroxyhexadecanoyl-CoA <-> H+ + NADH + 3-Oxopalmitoyl-CoA in the cytosol. (S)-3-Hydroxyhexadecanoyl-CoA:NAD+ oxidoreductase (EC 1.1.1.35), no gene assigned.
- Acetyl-CoA + Decanoyl-CoA <-> CoA + 3-Oxododecanoyl-CoA in the cytosol. Decanoyl-CoA:acetyl-CoA C-acyltransferase (EC 2.3.1.9, 2.3.1.16), no gene assigned.
- NAD + (S)-3-Hydroxydodecanoyl-CoA <-> H+ + NADH + 3-Oxododecanoyl-CoA in the cytosol. (S)-3-Hydroxydodecanoyl-CoA:NAD+ oxidoreductase (EC 1.1.1.35), no gene assigned.
- Acetyl-CoA + Hexanoyl-CoA <-> CoA + 3-Oxooctanoyl-CoA in the cytosol. Hexanoyl-CoA:acetyl-CoA C-acyltransferase (EC 2.3.1.9, 2.3.1.16), no gene assigned.
- NAD + (S)-Hydroxyoctanoyl-CoA <-> H+ + NADH + 3-Oxooctanoyl-CoA in the cytosol. (S)-Hydroxyoctanoyl-CoA:NAD+ oxidoreductase (EC 1.1.1.35), no gene assigned.
- CoA + Benzoyl acetyl-CoA <-> H+ + Acetyl-CoA + Benzoyl-CoA in the cytosol. rxn03796 (EC 2.3.1.9, 2.3.1.16), no gene assigned.
- Acetyl-CoA + Acyl-CoA <-> CoA + 3-Oxoacyl-CoA in the cytosol. Acyl-CoA:acetyl-CoA C-acyltransferase (EC 2.3.1.9, 2.3.1.16), no gene assigned.
- NAD + (S)-3-Hydroxyacyl-CoA <-> H+ + NADH + 3-Oxoacyl-CoA in the cytosol. (3S)-3-Hydroxyacyl-CoA:NAD+ oxidoreductase (EC 1.1.1.35), no gene assigned.
- Acetyl-CoA + Lauroyl-CoA <-> CoA + 3-Oxotetradecanoyl-CoA in the cytosol. Lauroyl-CoA:acetyl-CoA C-acyltransferase (EC 2.3.1.9, 2.3.1.16), no gene assigned.
- H+ + NADH + 3-Oxotetradecanoyl-CoA -> NAD + (S)-3-Hydroxytetradecanoyl-CoA in the cytosol. (S)-3-Hydroxytetradecanoyl-CoA:NAD+ oxidoreductase (EC 1.1.1.35), no gene assigned.
- Acetyl-CoA + OPC6-CoA <-> CoA + 3-Oxo-OPC8-CoA in the cytosol. rxn07681 (EC 2.3.1.9, 2.3.1.16), no gene assigned.
- NAD + 3-Hydroxy-OPC8-CoA <-> H+ + NADH + 3-Oxo-OPC8-CoA in the cytosol. rxn07680 (EC 1.1.1.35), no gene assigned.
- Acetyl-CoA + OPC4-CoA <-> CoA + 3-Oxo-OPC6-CoA in the cytosol. rxn07685 (EC 2.3.1.9, 2.3.1.16), no gene assigned.
- NAD + 3-Hydroxy-OPC6-CoA <-> H+ + NADH + 3-Oxo-OPC6-CoA in the cytosol. rxn07684 (EC 1.1.1.35), no gene assigned.
- Acetyl-CoA + (+)-7-Isojasmonic acid CoA <-> CoA + 3-Oxo-OPC4-CoA in the cytosol. rxn07689 (EC 2.3.1.9, 2.3.1.16), no gene assigned.
- NAD + 3-Hydroxy-OPC4-CoA <-> H+ + NADH + 3-Oxo-OPC4-CoA in the cytosol. rxn07688 (EC 1.1.1.35), no gene assigned.
- Acetyl-CoA + (4Z,7Z,10Z,13Z,16Z,19Z)-Docosahexaenoyl-CoA <-> CoA + (6Z,9Z,12Z,15Z,18Z,21Z)-3-Oxotetracosahexa-6,9,12,15,18,21-enoyl-CoA in the cytosol. rxn07727 (EC 2.3.1.9, 2.3.1.16), no gene assigned.
- Acetyl-CoA + (4Z,7Z,10Z,13Z,16Z)-Docosapentaenoyl-CoA <-> CoA + (6Z,9Z,12Z,15Z,18Z)-3-Oxotetracosapenta-6,9,12,15,18-enoyl-CoA in the cytosol. rxn07743 (EC 2.3.1.9, 2.3.1.16), no gene assigned.
- CoA + 7-Methyl-3-oxo-6-octenoyl-CoA <-> Acetyl-CoA + 5-Methylhex-4-enoyl-CoA in the cytosol. 7-methyl-3-oxo-6-octenoyl-CoA:acetyl-CoA C-acyltransferase (EC 2.3.1.9, 2.3.1.16), no gene assigned.
- CoA + 5-Methyl-3-oxo-4-hexenoyl-CoA <-> H+ + Acetyl-CoA + Dimethylacryloyl-CoA in the cytosol. 3-methylcrotonyl-CoA:acetyl-CoA C-acyltransferase (EC 2.3.1.9, 2.3.1.16), no gene assigned.
- NAD + (S)-3-Hydroxybutyryl-CoA <-> H+ + NADH + Acetoacetyl-CoA in the cytosol. (S)-3-Hydroxybutanoyl-CoA:NAD+ oxidoreductase (EC 1.1.1.35), no gene assigned.
- NAD + 3alpha,7alpha,24-Trihydroxy-5beta-cholestanoyl-CoA <-> H+ + NADH + 3alpha,7alpha-Dihydroxy-5beta-24-oxocholestanoyl-CoA in the cytosol. 3alpha,7alpha,24-trihydroxy-5beta-cholestanoyl-CoA:NAD+ oxidoreductase (EC 1.1.1.35), no gene assigned.
- CoA + 3alpha,7alpha-Dihydroxy-5beta-24-oxocholestanoyl-CoA -> Propionyl-CoA + Chenodeoxyglycocholoyl-CoA in the cytosol. acetyl-CoA C-acyltransferase, putative / 3-ketoacyl-CoA thiolase, putative (EC 2.3.1.9, 2.3.1.16), no gene assigned.
- NAD + 3alpha,7alpha,12alpha,24-Tetrahydroxy-5beta-cholestanoyl-CoA <-> H+ + NADH + 3alpha,7alpha,12alpha-Trihydroxy-5beta-24-oxocholestanoyl-CoA in the cytosol. 3alpha,7alpha,12alpha,24-tetrahydroxy-5beta-cholestanoyl-CoA:NAD+ oxidoreductase (EC 1.1.1.35), no gene assigned.
- NAD + (24R,25R)-3alpha,7alpha,12alpha,24-Tetrahydroxy-5beta-cholestan-26- oyl-CoA <-> H+ + NADH + 3alpha,7alpha,12alpha-Trihydroxy-5beta-24-oxocholestanoyl-CoA in the cytosol. 3alpha,7alpha,12alpha,24-tetrahydroxy-5beta-cholestanoyl-CoA:NAD+ oxidoreductase (EC 1.1.1.35), no gene assigned.
- NAD + (Hydroxymethylphenyl)succinyl-CoA <-> H+ + NADH + Benzoylsuccinyl-CoA in the cytosol. (3S)-3-Hydroxyacyl-CoA:NAD+ oxidoreductase (EC 1.1.1.35), no gene assigned.
- H+ + NADH + 3-Oxoadipyl-CoA -> NAD + (3S)-3-Hydroxyadipyl-CoA in the cytosol. (S)-3-hydroxyacyl-CoA:NAD+ oxidoreductase (EC 1.1.1.35), no gene assigned.
- NAD + 3-Hydroxy-5-methylhex-4-enoyl-CoA <-> H+ + NADH + 5-Methyl-3-oxo-4-hexenoyl-CoA in the cytosol. 3-hydroxy-5-methylhex-4-enoyl-CoA:NAD+ oxidoreductase (EC 1.1.1.35), no gene assigned.
- NAD + (S)-3-Hydroxyoctadecanoyl-CoA -> H+ + NADH + 3-Oxostearoyl-CoA in the cytosol. 3-hydroxyacyl-CoA dehydrogenase (3-oxooctadecanoyl-CoA) (EC 1.1.1.35), no gene assigned.
- CoA + 3-Oxostearoyl-CoA -> H+ + Acetyl-CoA + Palmitoyl-CoA in the cytosol. 3-ketoacyl-CoA thiolase (EC 2.3.1.9, 2.3.1.16), no gene assigned.
- NAD + (2R)-3-hydroxy-2-methylpropanoate <-> H+ + NADH + (2S)-2-methyl-3-oxopropanoate in the cytosol. 3-Hydroxy-2-methylpropanoate:NAD+ oxidoreductase (EC 1.1.1.31), no gene assigned.

Subsystem: androstenedione degradation II (anaerobic)